One subsystem of Model Exported from COBRA Toolbox (emilpaulitz/PCM), a genome-scale metabolic model of an organism or community that the file does not name: 6 reactions and 10 genes.

1. Chorismate pyruvate-lyase (amino-accepting), EC 4.1.3.27
   Glutamine + Chorismate -> Pyruvate + Glutamate + H+, proton + Anthranilate  (chloroplast)
   Genes: (ATKyr_1_2G30290 and ATKyr_1_3G51030 and ATKyr_1_5G56670) or (ATKyr_1_2G30290 and ATKyr_1_5G56670 and At5g05730)
   Note: GPR curated from Uniprot stating that this enzyme is aheterotetramer, and a phylogenetic tree from an MSA of allgenes from KEGG associated to this reaction to find out whichof the genes not manually curated in Uniprot is an isoform ofwhich manually curated subunit.

2. (1S,2R)-1-C-(indol-3-yl)glycerol 3-phosphate D-glyceraldehyde-3-phosphate-lyase, EC 4.2.1.20, 4.1.2.8
   Indoleglycerol phosphate <-> 2 H+, proton + Glyceraldehyde 3-phosphate + Indole  (chloroplast)
   Genes: (ATKyr_1_3G49810 and ATKyr_1_4G34360) or (ATKyr_1_3G49810 and ATKyr_1_5G53640)

3. N-(5-Phospho-beta-D-ribosyl)anthranilate ketol-isomerase, EC 5.3.1.24
   3 H+, proton + N-(5-Phospho-D-ribosyl)anthranilate -> 1-(2-Carboxyphenylamino)-1-deoxy-D-ribulose 5-phosphate  (chloroplast)
   Genes: ATKyr_1_1G36220 or ATKyr_1_5G14320

4. 1-(2-Carboxyphenylamino)-1-deoxy-D-ribulose-5-phosphate carboxy-lyase(cyclizing), EC 4.1.1.48
   1-(2-Carboxyphenylamino)-1-deoxy-D-ribulose 5-phosphate -> H2O, water + CO2, carbon dioxide + Indoleglycerol phosphate  (chloroplast)

5. L-serine hydro-lyase (adding indole; L-tryptophan-forming), EC 4.2.1.20
   Serine + Indole -> H2O, water + L-Tryptophan  (chloroplast)
   Genes: (ATKyr_1_3G49810 and ATKyr_1_4G34360) or (ATKyr_1_3G49810 and ATKyr_1_5G53640)

6. N-(5-Phospho-D-ribosyl)anthranilate:pyrophosphate phosphoribosyl-transferase, EC 2.4.2.18
   Diphosphate, Pyrophosphate + N-(5-Phospho-D-ribosyl)anthranilate <-> Anthranilate + 5-Phosphoribosyl 1-pyrophosphate  (chloroplast)
   Genes: ATKyr_1_5G25640

Subsystem: MetaCyc:L-tryptophan biosynthesis